Cardiolipin Biosynthesis CL(i-16:0/i-16:0/i-17:0/i-19:0) (SMP0450413, PW467590)

Organism: Homo sapiens
Category: Metabolite Pathway / Metabolic

Summary:
Cardiolipin (CL) is an important component of the inner mitochondrial membrane where it constitutes about 20% of the total lipid composition. It is essential for the optimal function of numerous enzymes that are involved in mitochondrial energy metabolism (Wikipedia). Cardiolipin biosynthesis occurs mainly in the mitochondria, but there also exists an alternative synthesis route for CDP-diacylglycerol that takes place in the endoplasmic reticulum. This second route may supplement this pathway. All membrane-localized enzymes are coloured dark green in the image. First, dihydroxyacetone phosphate (or glycerone phosphate) from glycolysis is used by the cytosolic enzyme glycerol-3-phosphate dehydrogenase [NAD(+)] to synthesize sn-glycerol 3-phosphate. Second, the mitochondrial outer membrane enzyme glycerol-3-phosphate acyltransferase esterifies an acyl-group to the sn-1 position of sn-glycerol 3-phosphate to form 1-acyl-sn-glycerol 3-phosphate (lysophosphatidic acid or LPA). Third, the enzyme 1-acyl-sn-glycerol-3-phosphate acyltransferase converts LPA into phosphatidic acid (PA or 1,2-diacyl-sn-glycerol 3-phosphate) by esterifying an acyl-group to the sn-2 position of the glycerol backbone. PA is then transferred to the inner mitochondrial membrane to continue cardiolipin synthesis. Fourth, magnesium-dependent phosphatidate cytidylyltransferase catalyzes the conversion of PA into CDP-diacylglycerol. Fifth, CDP-diacylglycerol--glycerol-3-phosphate 3-phosphatidyltransferase synthesizes phosphatidylglycerophosphate (PGP). Sixth, phosphatidylglycerophosphatase and protein-tyrosine phosphatase dephosphorylates PGP to form phosphatidylglycerol (PG). Last, cardiolipin synthase catalyzes the synthesis of cardiolipin by transferring a phosphatidyl group from a second CDP-diacylglycerol to PG. It requires a divalent metal cation cofactor.

Proteins:
Glycerol-3-phosphate dehydrogenase [NAD(+)], cytoplasmic (GPD1, P21695); 1-Acyl-sn-glycerol-3-phosphate acyltransferase epsilon (AGPAT5, Q9NUQ2); Phosphatidate cytidylyltransferase 2 (CDS2, O95674); CDP-diacylglycerol--glycerol-3-phosphate 3-phosphatidyltransferase, mitochondrial (PGS1, Q32NB8); Phosphatidylglycerophosphatase and protein-tyrosine phosphatase 1 (PTPMT1, Q8WUK0); Cardiolipin synthase (CRLS1, Q9UJA2); Glycerol-3-phosphate acyltransferase

Genes in the diagram:
GPAM

Metabolites:
CDP-DG(i-16:0/i-16:0); CDP-DG(i-17:0/i-19:0); Coenzyme A; Cytidine monophosphate; Cytidine triphosphate; Dihydroxyacetone phosphate; Glycerol 3-phosphate; Hydrogen Ion; Isohexadecanoyl-CoA; NAD; NADH; PG(16:0/16:0); Phosphate; Pyrophosphate; Water

Reactions among these elements:
1. Dihydroxyacetone phosphate + NADH => Glycerol 3-phosphate + NAD; catalyst: Glycerol-3-phosphate dehydrogenase [NAD(+)], cytoplasmic (GPD1)

References:
PMID 16678169, PMID 21173190, PMID 16460752, PMID 24549054, PMID 7772607, PMID 14702039, PMID 17974005